Arginine and proline metabolism in Mesoplasma florum L1
Subsystem of KBase model GCF_000008305.1, a genome-scale metabolic model of Mesoplasma florum L1. It holds 7 reactions and 1 gene.
The model file names no subsystems; reactions are grouped by the subsystem or pathway that their identifiers have in BiGG, VMH, KEGG or MetaCyc, so a group may be only a fragment of its pathway.

1. L-glutamate 5-semialdehyde dehydratase (spontaneous)
   L-Glutamate5-semialdehyde -> H2O + H+ + 1-Pyrroline-5-carboxylate  (cytosol)

2. L-Proline:NADP+ 5-oxidoreductase, EC 1.5.1.2
   NADP + L-Proline <-> NADPH + 2 H+ + 1-Pyrroline-5-carboxylate  (cytosol)
   Genes: MFL_RS00225

3. L-Proline:NAD+ 5-oxidoreductase, EC 1.5.1.2
   NAD + L-Proline <-> NADH + 2 H+ + 1-Pyrroline-5-carboxylate  (cytosol)
   Genes: MFL_RS00225

4. Proline dehydrogenase, EC 1.5.99.8
   FAD + L-Proline -> FADH2 + 1-Pyrroline-5-carboxylate  (cytosol)

5. L-ornithine carboxy-lyase (putrescine-forming), EC 4.1.1.17
   Ornithine + H+ -> CO2 + Putrescine  (cytosol)

6. 4-aminobutanal:NAD+ 1-oxidoreductase, EC 1.2.1.-, 1.2.1.19, 1.2.1.3
   NADH + 2 H+ + GABA -> H2O + NAD + 4-Aminobutanal  (cytosol)

7. Spermidine:(acceptor) oxidoreductase, EC 1.5.3.14, 1.5.99.6
   H2O2 + 4-Aminobutanal + 1,3-Propanediamine -> H2O + O2 + Spermidine  (cytosol)